1719.86 (emmamglass/Bacterial_Pathogens_GENRE_Database): Glycerophospholipid metabolism
Organism: Corynebacterium pseudotuberculosis
11 reactions and 12 genes.
The model file names no subsystems; reactions are grouped by the subsystem or pathway that their identifiers have in BiGG, VMH, KEGG or MetaCyc, so a group may be only a fragment of its pathway.
Identifiers like cpl:Cp3995_2021 are KEGG genes, often of other species, which seem to stand in for this genome's matching genes.

reaction | equation | compartment | EC | gene rule | PMID
Glycerophosphodiester phosphodiesterase (Glycerophosphoethanolamine) | Glycerophosphoethanolamine + H2O -> Aminoethanol + H+ + Glycerol-3-phosphate | cytosol | 3.1.4.2, 3.1.4.46 | cpl:Cp3995_2021 or cpl:Cp3995_2046 | -
CDPdiacylglycerol:sn-glycerol-3-phosphate 3-phosphatidyltransferase | Glycerol-3-phosphate + CDP-diacylglycerol <-> CMP + Phosphatidylglycerophosphate + H+ | cytosol | 2.7.8.5 | cpl:Cp3995_1211 or cpl:Cp3995_1289 | -
RXN-6841 | FAD + Glycerol-3-phosphate <-> Glycerone-phosphate + FADH2 | cytosol | 1.1.5.3, 1.1.99.5 | cpl:Cp3995_1919 | -
1.1.1.8-RXN | NAD + Glycerol-3-phosphate <-> NADH + H+ + Glycerone-phosphate | cytosol | 1.1.1.8, 1.1.1.94 | cpl:Cp3995_0928 | -
Glycerol-3-Phosphate Dehydrogenase (Nad(P)+)-(Nadp) | NADP + Glycerol-3-phosphate <-> NADPH + H+ + Glycerone-phosphate | cytosol | 1.1.1.94 | cpl:Cp3995_0928 | -
Phosphatidylethanolamine phosphatidohydrolase | H2O + Phosphatidylethanolamine <-> H+ + Aminoethanol + 1,2-diacyl-sn-glycerol 3-phosphate | cytosol | 3.1.4.4 | aza:AZKH_2641 | -
CTP:phosphatidate cytidyltransferase | CTP + 1,2-diacyl-sn-glycerol 3-phosphate <-> PPi + CDP-diacylglycerol | cytosol | 2.7.7.41 | spib:G8759_14440 or cpp:CpP54B96_1328 | -
Phosphatidylcholine phosphatidohydrolase | Lecithin + H2O <-> H+ + Choline + 1,2-diacyl-sn-glycerol 3-phosphate | cytosol | 3.1.4.4 | aza:AZKH_2641 | -
Sn-Glycero-3-Phosphocholine Glycerophosphohydrolase | Glycerophosphocholine + H2O -> Choline + H+ + Glycerol-3-phosphate | cytosol | 3.1.4.2, 3.1.4.46 | cpl:Cp3995_2021 or cpl:Cp3995_2046 | -
cardiolipin synthase | 2 Phosphatidylglycerol <-> Cardiolipin + Glycerol | cytosol | 2.7.8.- | xph:XppCFBP6546_13635 or cpl:Cp3995_1876 | -
Phsophatidyl-L-serine carboxy-lyase | ps_BS + H+ <-> Phosphatidylethanolamine + CO2 | cytosol | 4.1.1.65 | laj:A0128_11655 | -